# Cardiolipin Biosynthesis CL(18:1(9Z)/14:0/22:5(7Z,10Z,13Z,16Z,19Z)/18:4(6Z,9Z,12Z,15Z)) (SMP0651898)

Organism: Rattus norvegicus
Category: Metabolite Pathway / Metabolic

## Description
Cardiolipin (CL) is an important component of the inner mitochondrial membrane where it constitutes about 20% of the total lipid composition. It is essential for the optimal function of numerous enzymes that are involved in mitochondrial energy metabolism (Wikipedia). Cardiolipin biosynthesis occurs mainly in the mitochondria, but there also exists an alternative synthesis route for CDP-diacylglycerol that takes place in the endoplasmic reticulum. This second route may supplement this pathway. All membrane-localized enzymes are coloured dark green in the image. First, dihydroxyacetone phosphate (or glycerone phosphate) from glycolysis is used by the cytosolic enzyme glycerol-3-phosphate dehydrogenase [NAD(+)] to synthesize sn-glycerol 3-phosphate. Second, the mitochondrial outer membrane enzyme glycerol-3-phosphate acyltransferase esterifies an acyl-group to the sn-1 position of sn-glycerol 3-phosphate to form 1-acyl-sn-glycerol 3-phosphate (lysophosphatidic acid or LPA). Third, the enzyme 1-acyl-sn-glycerol-3-phosphate acyltransferase converts LPA into phosphatidic acid (PA or 1,2-diacyl-sn-glycerol 3-phosphate) by esterifying an acyl-group to the sn-2 position of the glycerol backbone. PA is then transferred to the inner mitochondrial membrane to continue cardiolipin synthesis. Fourth, magnesium-dependent phosphatidate cytidylyltransferase catalyzes the conversion of PA into CDP-diacylglycerol. Fifth, CDP-diacylglycerol--glycerol-3-phosphate 3-phosphatidyltransferase synthesizes phosphatidylglycerophosphate (PGP). Sixth, phosphatidylglycerophosphatase and protein-tyrosine phosphatase dephosphorylates PGP to form phosphatidylglycerol (PG). Last, cardiolipin synthase catalyzes the synthesis of cardiolipin by transferring a phosphatidyl group from a second CDP-diacylglycerol to PG. It requires a divalent metal cation cofactor.

## References
PMID 15057822, PMID 22673903, PMID 15489334, PMID 15632090